Pathway: Metabolic pathways - Agaricus bisporus var. bisporus H97 (part 4 of 10)
KEGG pathway abv01100
Organism: Agaricus bisporus var. bisporus H97 (Eukaryotes > Fungi > Basidiomycetes > Agaricomycetes)
Derived from the reference map by orthology, which does not show that the pathway is active here.

Reductive pentose phosphate cycle (Calvin cycle) (module M00165, partly present):
9. From the product of step 7: D-Erythrose 4-phosphate + D-Fructose 6-phosphate <=> Sedoheptulose 7-phosphate + D-Glyceraldehyde 3-phosphate. Reaction R08575 (AGABI2DRAFT_120744, AGABI2DRAFT_195442), as in step 7 of module M00004.
10. From the product of step 8: Sedoheptulose 1,7-bisphosphate <=> Sedoheptulose 7-phosphate. Reaction R01845. No gene is listed for this step.
11. Sedoheptulose 7-phosphate + D-Glyceraldehyde 3-phosphate <=> D-Ribose 5-phosphate + D-Xylulose 5-phosphate. Reaction R01641 (AGABI2DRAFT_190736), as in step 6 of module M00004.
12. D-Ribose 5-phosphate <=> D-Ribulose 5-phosphate. Reaction R01056 (AGABI2DRAFT_138922), as in step 5 of module M00004.
13. From the product of step 11: D-Xylulose 5-phosphate <=> D-Ribulose 5-phosphate. Reaction R01529 (AGABI2DRAFT_189948), as in step 4 of module M00004.
14. D-Ribulose 5-phosphate <=> D-Ribulose 1,5-bisphosphate. Reaction R01523. No gene is listed for this step.

Tetrahydrofolate biosynthesis, GTP => THF (module M00126, partly present):
1. GTP <=> Formamidopyrimidine nucleoside triphosphate. GTP + H2O <=> Formamidopyrimidine nucleoside triphosphate (R00428, EC 3.5.4.16). Catalysed by GTP cyclohydrolase IA: AGABI2DRAFT_68231 (AGABI2DRAFT68231).
2. Formamidopyrimidine nucleoside triphosphate <=> 2,5-Diaminopyrimidine nucleoside triphosphate. Formamidopyrimidine nucleoside triphosphate + H2O <=> 2,5-Diaminopyrimidine nucleoside triphosphate + Formate (R05046, EC 3.5.4.16). Catalysed by GTP cyclohydrolase IA: AGABI2DRAFT_68231.
3. 2,5-Diaminopyrimidine nucleoside triphosphate <=> 2,5-Diamino-6-(5'-triphosphoryl-3',4'-trihydroxy-2'-oxopentyl)-amino-4-oxopyrimidine (R05048, EC 3.5.4.16). Catalysed by GTP cyclohydrolase IA: AGABI2DRAFT_68231.
4. 2,5-Diamino-6-(5'-triphosphoryl-3',4'-trihydroxy-2'-oxopentyl)-amino-4-oxopyrimidine <=> 7,8-Dihydroneopterin 3'-triphosphate. 7,8-Dihydroneopterin 3'-triphosphate + H2O <=> 2,5-Diamino-6-(5'-triphosphoryl-3',4'-trihydroxy-2'-oxopentyl)-amino-4-oxopyrimidine (R04639, EC 3.5.4.16). Catalysed by GTP cyclohydrolase IA: AGABI2DRAFT_68231.
5. 7,8-Dihydroneopterin 3'-triphosphate <=> Dihydroneopterin phosphate. Reaction R04638. No gene is listed for this step.
6. Dihydroneopterin phosphate <=> 7,8-Dihydroneopterin. Reaction R04621. No gene is listed for this step.
Alternative to steps 5-6: 7,8-Dihydroneopterin 3'-triphosphate <=> 7,8-Dihydroneopterin. 7,8-Dihydroneopterin 3'-triphosphate + 3 H2O <=> 7,8-Dihydroneopterin + 3 Orthophosphate (R04620, EC 3.1.3.1). Catalysed by alkaline phosphatase D: AGABI2DRAFT_154430 (AGABI2DRAFT154430), AGABI2DRAFT_65139 (AGABI2DRAFT65139), AGABI2DRAFT_72252 (AGABI2DRAFT72252).
7. 7,8-Dihydroneopterin <=> 6-(Hydroxymethyl)-7,8-dihydropterin. 7,8-Dihydroneopterin <=> Glycolaldehyde + 6-(Hydroxymethyl)-7,8-dihydropterin (R03504, EC 4.1.2.25). Catalysed by dihydroneopterin aldolase / 2-amino-4-hydroxy-6-hydroxymethyldihydropteridine diphosphokinase / dihydropteroate synthase: AGABI2DRAFT_208226 (AGABI2DRAFT208226).
8. 6-(Hydroxymethyl)-7,8-dihydropterin <=> 6-Hydroxymethyl-7,8-dihydropterin diphosphate. ATP + 6-(Hydroxymethyl)-7,8-dihydropterin <=> AMP + 6-Hydroxymethyl-7,8-dihydropterin diphosphate (R03503, EC 2.7.6.3). Catalysed by dihydroneopterin aldolase / 2-amino-4-hydroxy-6-hydroxymethyldihydropteridine diphosphokinase / dihydropteroate synthase: AGABI2DRAFT_208226.
9. From the product of step 7: 6-(Hydroxymethyl)-7,8-dihydropterin <=> Dihydropteroate. 6-(Hydroxymethyl)-7,8-dihydropterin + 4-Aminobenzoate <=> Dihydropteroate + H2O (R03066, EC 2.5.1.15). Catalysed by dihydroneopterin aldolase / 2-amino-4-hydroxy-6-hydroxymethyldihydropteridine diphosphokinase / dihydropteroate synthase: AGABI2DRAFT_208226.
10. From the product of step 8: 6-Hydroxymethyl-7,8-dihydropterin diphosphate <=> Dihydropteroate. 6-Hydroxymethyl-7,8-dihydropterin diphosphate + 4-Aminobenzoate <=> Diphosphate + Dihydropteroate (R03067, EC 2.5.1.15). Catalysed by dihydroneopterin aldolase / 2-amino-4-hydroxy-6-hydroxymethyldihydropteridine diphosphokinase / dihydropteroate synthase: AGABI2DRAFT_208226.
11. Dihydropteroate <=> Dihydrofolate. ATP + Dihydropteroate + L-Glutamate <=> ADP + Orthophosphate + Dihydrofolate (R02237, EC 6.3.2.12, 6.3.2.17). Catalysed by folylpolyglutamate synthase: AGABI2DRAFT_150186 (AGABI2DRAFT150186); dihydrofolate synthase: AGABI2DRAFT_187126 (AGABI2DRAFT187126).
12. Dihydrofolate <=> Tetrahydrofolate. Reaction R00936 or R00939. No gene is listed for this step.

Lysine degradation, lysine => saccharopine => acetoacetyl-CoA (module M00032, partly present):
1. L-Lysine <=> N6-(L-1,3-Dicarboxypropyl)-L-lysine. N6-(L-1,3-Dicarboxypropyl)-L-lysine + NADP+ + H2O <=> L-Lysine + 2-Oxoglutarate + NADPH + H+ (R00716, EC 1.5.1.8). Catalysed by alpha-aminoadipic semialdehyde synthase: AGABI2DRAFT_188762 (AGABI2DRAFT188762).
2. N6-(L-1,3-Dicarboxypropyl)-L-lysine <=> L-2-Aminoadipate 6-semialdehyde. N6-(L-1,3-Dicarboxypropyl)-L-lysine + NAD+ + H2O <=> L-Glutamate + L-2-Aminoadipate 6-semialdehyde + NADH + H+ (R02313, EC 1.5.1.9). Catalysed by alpha-aminoadipic semialdehyde synthase: AGABI2DRAFT_188762.
3. L-2-Aminoadipate 6-semialdehyde <=> L-2-Aminoadipate. L-2-Aminoadipate 6-semialdehyde + NAD+ + H2O <=> L-2-Aminoadipate + NADH + H+ (R03102, EC 1.2.1.31). Catalysed by aldehyde dehydrogenase family 7 member A1: AGABI2DRAFT_194900 (AGABI2DRAFT194900). Alternatively: L-2-Aminoadipate 6-semialdehyde + NADP+ + H2O <=> L-2-Aminoadipate + NADPH + H+ (R03103, EC 1.2.1.31). Catalysed by aldehyde dehydrogenase family 7 member A1: AGABI2DRAFT_194900.
4. L-2-Aminoadipate <=> 2-Oxoadipate. Reaction R01939 (AGABI2DRAFT_191838), as in step 5 of module M00030.
5. 2-Oxoadipate + Enzyme N6-(lipoyl)lysine => [Dihydrolipoyllysine-residue succinyltransferase] S-glutaryldihydrolipoyllysine. 2-Oxoadipate + Enzyme N6-(lipoyl)lysine <=> [Dihydrolipoyllysine-residue succinyltransferase] S-glutaryldihydrolipoyllysine + CO2 (R01940, EC 1.2.4.-). Catalysed by 2-oxoadipate dehydrogenase E1 component: AGABI2DRAFT_179884 (AGABI2DRAFT179884). Alternatively: 2-Oxoadipate + Thiamin diphosphate <=> 4-Carboxy-1-hydroxybutyryl-ThPP + CO2 (R13166, EC 1.2.4.-). Catalysed by 2-oxoadipate dehydrogenase E1 component: AGABI2DRAFT_179884. Then: 4-Carboxy-1-hydroxybutyryl-ThPP + Enzyme N6-(lipoyl)lysine <=> [Dihydrolipoyllysine-residue succinyltransferase] S-glutaryldihydrolipoyllysine + Thiamin diphosphate (R13167, EC 1.2.4.-). Catalysed by 2-oxoadipate dehydrogenase E1 component: AGABI2DRAFT_179884.
6. [Dihydrolipoyllysine-residue succinyltransferase] S-glutaryldihydrolipoyllysine => Glutaryl-CoA. Glutaryl-CoA + Enzyme N6-(dihydrolipoyl)lysine <=> CoA + [Dihydrolipoyllysine-residue succinyltransferase] S-glutaryldihydrolipoyllysine (R02571, EC 2.3.1.61). Catalysed by 2-oxoglutarate dehydrogenase E2 component (dihydrolipoamide succinyltransferase): AGABI2DRAFT_194245.
Alternative to steps 5-6: 2-Oxoadipate <=> Glutaryl-CoA. 2-Oxoadipate + CoA + NAD+ <=> Glutaryl-CoA + CO2 + NADH + H+ (R01933, EC 1.2.1.-). Catalysed by dihydrolipoyl dehydrogenase: AGABI2DRAFT_193748; 2-oxoglutarate dehydrogenase E2 component (dihydrolipoamide succinyltransferase): AGABI2DRAFT_194245; 2-oxoadipate dehydrogenase E1 component: AGABI2DRAFT_179884.
7. New starting compound: Enzyme N6-(dihydrolipoyl)lysine <=> Enzyme N6-(lipoyl)lysine. Reaction R07618 (AGABI2DRAFT_193748), as in step 6 of module M00009.
8. From the product of step 6: Glutaryl-CoA <=> Crotonoyl-CoA. Glutaryl-CoA + Electron-transferring flavoprotein <=> Crotonoyl-CoA + Reduced electron-transferring flavoprotein + CO2 (R02488, EC 1.3.8.6). Catalysed by glutaryl-CoA dehydrogenase: AGABI2DRAFT_192796 (AGABI2DRAFT192796).
9. Crotonoyl-CoA <=> (S)-3-Hydroxybutanoyl-CoA. Reaction R03026 (AGABI2DRAFT_192491), as in step 26 of module M00087.
10. (S)-3-Hydroxybutanoyl-CoA <=> Acetoacetyl-CoA. Reaction R01975. No gene is listed for this step.

Histidine biosynthesis, PRPP => histidine (module M00026, partly present):
1. 5-Phospho-alpha-D-ribose 1-diphosphate <=> 1-(5-Phospho-D-ribosyl)-ATP. 1-(5-Phospho-D-ribosyl)-ATP + Diphosphate <=> ATP + 5-Phospho-alpha-D-ribose 1-diphosphate (R01071, EC 2.4.2.17). Catalysed by ATP phosphoribosyltransferase: AGABI2DRAFT_193667 (AGABI2DRAFT193667).
2. 1-(5-Phospho-D-ribosyl)-ATP <=> Phosphoribosyl-AMP. 1-(5-Phospho-D-ribosyl)-ATP + H2O <=> Phosphoribosyl-AMP + Diphosphate (R04035, EC 3.6.1.31). Catalysed by phosphoribosyl-ATP pyrophosphohydrolase / phosphoribosyl-AMP cyclohydrolase / histidinol dehydrogenase: AGABI2DRAFT_184772 (AGABI2DRAFT184772).
3. Phosphoribosyl-AMP <=> 5-(5-Phospho-D-ribosylaminoformimino)-1-(5-phosphoribosyl)-imidazole-4-carboxamide. Phosphoribosyl-AMP + H2O <=> 5-(5-Phospho-D-ribosylaminoformimino)-1-(5-phosphoribosyl)-imidazole-4-carboxamide (R04037, EC 3.5.4.19). Catalysed by phosphoribosyl-ATP pyrophosphohydrolase / phosphoribosyl-AMP cyclohydrolase / histidinol dehydrogenase: AGABI2DRAFT_184772.
4. 5-(5-Phospho-D-ribosylaminoformimino)-1-(5-phosphoribosyl)-imidazole-4-carboxamide <=> N-(5'-Phospho-D-1'-ribulosylformimino)-5-amino-1-(5''-phospho-D-ribosyl)-4-imidazolecarboxamide (R04640, EC 5.3.1.16). Catalysed by phosphoribosylformimino-5-aminoimidazole carboxamide ribotide isomerase: AGABI2DRAFT_184595 (AGABI2DRAFT184595).
5. N-(5'-Phospho-D-1'-ribulosylformimino)-5-amino-1-(5''-phospho-D-ribosyl)-4-imidazolecarboxamide <=> D-erythro-1-(Imidazol-4-yl)glycerol 3-phosphate. N-(5'-Phospho-D-1'-ribulosylformimino)-5-amino-1-(5''-phospho-D-ribosyl)-4-imidazolecarboxamide + L-Glutamine <=> D-erythro-1-(Imidazol-4-yl)glycerol 3-phosphate + 1-(5'-Phosphoribosyl)-5-amino-4-imidazolecarboxamide + L-Glutamate (R04558, EC 4.3.2.10). Catalysed by imidazole glycerol-phosphate synthase: AGABI2DRAFT_215018 (AGABI2DRAFT215018).
6. D-erythro-1-(Imidazol-4-yl)glycerol 3-phosphate <=> 3-(Imidazol-4-yl)-2-oxopropyl phosphate. Reaction R03457. No gene is listed for this step.
7. 3-(Imidazol-4-yl)-2-oxopropyl phosphate <=> L-Histidinol phosphate. L-Histidinol phosphate + 2-Oxoglutarate <=> 3-(Imidazol-4-yl)-2-oxopropyl phosphate + L-Glutamate (R03243, EC 2.6.1.9). Catalysed by histidinol-phosphate aminotransferase: AGABI2DRAFT_225916.
8. L-Histidinol phosphate <=> L-Histidinol. Reaction R03013. No gene is listed for this step.
9. L-Histidinol <=> L-Histidinal. L-Histidinol + NAD+ <=> L-Histidinal + NADH + H+ (R03012, EC 1.1.1.23). Catalysed by phosphoribosyl-ATP pyrophosphohydrolase / phosphoribosyl-AMP cyclohydrolase / histidinol dehydrogenase: AGABI2DRAFT_184772.
10. L-Histidinal <=> L-Histidine. L-Histidinal + H2O + NAD+ <=> L-Histidine + NADH + H+ (R01163, EC 1.1.1.23). Catalysed by phosphoribosyl-ATP pyrophosphohydrolase / phosphoribosyl-AMP cyclohydrolase / histidinol dehydrogenase: AGABI2DRAFT_184772.

GPI-anchor biosynthesis, core oligosaccharide (module M00065, partly present):
1. 1-Phosphatidyl-D-myo-inositol <=> (GlcNAc)1 (Ino-P)1. UDP-N-acetyl-D-glucosamine + 1-Phosphatidyl-D-myo-inositol <=> UDP + G00143 (R05916, EC 2.4.1.198). Catalysed by phosphatidylinositol N-acetylglucosaminyltransferase subunit A: AGABI2DRAFT_208693 (AGABI2DRAFT208693); phosphatidylinositol N-acetylglucosaminyltransferase subunit H: AGABI2DRAFT_115231 (AGABI2DRAFT115231); phosphatidylinositol N-acetylglucosaminyltransferase subunit C: AGABI2DRAFT_189632 (AGABI2DRAFT189632); phosphatidylinositol N-acetylglucosaminyltransferase subunit Q: AGABI2DRAFT_123036 (AGABI2DRAFT123036); phosphatidylinositol N-acetylglucosaminyltransferase subunit P: AGABI2DRAFT_207954 (AGABI2DRAFT207954); dolichol phosphate-mannose biosynthesis regulatory protein: AGABI2DRAFT_63676 (AGABI2DRAFT63676).
2. (GlcNAc)1 (Ino-P)1 <=> (GlcN)1 (Ino-P)1. G00143 + H2O <=> G00144 + Acetate (R05917, EC 3.5.1.89). Catalysed by N-acetylglucosaminylphosphatidylinositol deacetylase: AGABI2DRAFT_183645 (AGABI2DRAFT183645).
3. (GlcN)1 (Ino-P)1 <=> (GlcN)1 (Ino(acyl)-P)1. G00144 + Palmitoyl-CoA <=> G00145 + CoA (R05918, EC 2.3.-.-). Catalysed by glucosaminylphosphatidylinositol acyltransferase: AGABI2DRAFT_209452 (AGABI2DRAFT209452).
4. (GlcN)1 (Ino(acyl)-P)1 <=> (GlcN)1 (Ino(acyl)-P)1 (Man)1. Dolichyl phosphate D-mannose + G00145 <=> Dolichyl phosphate + G00146 (R05919, EC 2.4.1.-). Catalysed by GPI mannosyltransferase 1 subunit M: AGABI2DRAFT_199256 (AGABI2DRAFT199256); GPI mannosyltransferase 1 subunit X: AGABI2DRAFT_120044 (AGABI2DRAFT120044).
5. (GlcN)1 (Ino(acyl)-P)1 (Man)1 <=> (GlcN)1 (Ino(acyl)-P)1 (Man)2. Reaction R12350. No gene is listed for this step.
6. (GlcN)1 (Ino(acyl)-P)1 (Man)2 <=> (GlcN)1 (Ino(acyl)-P)1 (Man)2 (EtN)1 (P)1. G13128 + Phosphatidylethanolamine <=> G00148 + 1,2-Diacyl-sn-glycerol (R12351, EC 2.7.-.-). Catalysed by GPI ethanolamine phosphate transferase 1: AGABI2DRAFT_122803 (AGABI2DRAFT122803).
7. (GlcN)1 (Ino(acyl)-P)1 (Man)2 (EtN)1 (P)1 <=> (GlcN)1 (Ino(acyl)-P)1 (Man)3 (EtN)1 (P)1. Dolichyl phosphate D-mannose + G00148 <=> Dolichyl phosphate + G00149 (R05922, EC 2.4.1.-). Catalysed by GPI mannosyltransferase 3: AGABI2DRAFT_64785 (AGABI2DRAFT64785).
8. (GlcN)1 (Ino(acyl)-P)1 (Man)3 (EtN)1 (P)1 <=> (GlcN)1 (Ino(acyl)-P)1 (Man)3 (EtN)2 (P)2. Phosphatidylethanolamine + G00149 <=> 1,2-Diacyl-sn-glycerol + G13044 (R08107, EC 2.7.-.-). Catalysed by GPI ethanolamine phosphate transferase 2/3 subunit F: AGABI2DRAFT_180310 (AGABI2DRAFT180310); GPI ethanolamine phosphate transferase 3 subunit O: AGABI2DRAFT_122443 (AGABI2DRAFT122443).
9. (GlcN)1 (Ino(acyl)-P)1 (Man)3 (EtN)2 (P)2 <=> (GlcN)1 (Ino(acyl)-P)1 (Man)3 (EtN)3 (P)3. Phosphatidylethanolamine + G13044 <=> 1,2-Diacyl-sn-glycerol + G13152 (R12702, EC 2.7.-.-). Catalysed by GPI ethanolamine phosphate transferase 2/3 subunit F: AGABI2DRAFT_180310.

Photorespiration (module M00532, partly present):
1. D-Ribulose 1,5-bisphosphate <=> 2-Phosphoglycolate + 3-Phospho-D-glycerate. Reaction R03140. No gene is listed for this step.
2. 2-Phosphoglycolate <=> Glycolate. Reaction R01334. No gene is listed for this step.
3. Glycolate + Oxygen <=> Glyoxylate + Hydrogen peroxide. Reaction R00475. No gene is listed for this step.
4. Hydrogen peroxide => Oxygen. 2 Hydrogen peroxide <=> Oxygen + 2 H2O (R00009, EC 1.11.1.6). Catalysed by catalase: CAT1 (AGABI2DRAFT115586), CAT3 (AGABI2DRAFT200291), CAT2 (AGABI2DRAFT239410).
5. From the product of step 3: Glyoxylate + L-Glutamate <=> 2-Oxoglutarate + Glycine. Glycine + 2-Oxoglutarate <=> Glyoxylate + L-Glutamate (R00372, EC 2.6.1.44). Catalysed by alanine-glyoxylate transaminase / serine-glyoxylate transaminase / serine-pyruvate transaminase: AGABI2DRAFT_151665 (AGABI2DRAFT151665), AGABI2DRAFT_180088 (AGABI2DRAFT180088).
Alternative to step 5: Glyoxylate <=> Glycine. L-Alanine + Glyoxylate <=> Pyruvate + Glycine (R00369, EC 2.6.1.44). Catalysed by alanine-glyoxylate transaminase / serine-glyoxylate transaminase / serine-pyruvate transaminase: AGABI2DRAFT_151665, AGABI2DRAFT_180088.
6. Glycine <=> L-Serine. Reaction R00945 (AGABI2DRAFT_116408, AGABI2DRAFT_138134), as in step 1 of module M00141.
7. L-Serine + Glyoxylate <=> Hydroxypyruvate + Glycine (R00588, EC 2.6.1.45). Catalysed by alanine-glyoxylate transaminase / serine-glyoxylate transaminase / serine-pyruvate transaminase: AGABI2DRAFT_151665, AGABI2DRAFT_180088.
8. Hydroxypyruvate <=> D-Glycerate. D-Glycerate + NAD+ <=> Hydroxypyruvate + NADH + H+ (R01388, EC 1.1.1.26, 1.1.1.81). Catalysed by glyoxylate reductase: AGABI2DRAFT_151018 (AGABI2DRAFT151018); glyoxylate/hydroxypyruvate reductase: AGABI2DRAFT_120752 (AGABI2DRAFT120752). Alternatively: D-Glycerate + NADP+ <=> Hydroxypyruvate + NADPH + H+ (R01392, EC 1.1.1.79, 1.1.1.81). Catalysed by glyoxylate/hydroxypyruvate reductase: AGABI2DRAFT_120752.
9. D-Glycerate <=> 3-Phospho-D-glycerate. ATP + D-Glycerate <=> ADP + 3-Phospho-D-glycerate (R01514, EC 2.7.1.31). Catalysed by D-glycerate 3-kinase: AGABI2DRAFT_185525 (AGABI2DRAFT185525).
10. From the product of step 7: Glycine <=> Ammonia. Reaction R01221 (AGABI2DRAFT_213758, AGABI2DRAFT_193748, AGABI2DRAFT_193044, AGABI2DRAFT_239523), as in step 4 of module M00621.

Methionine salvage pathway (module M00034, partly present):
1. L-Methionine <=> S-Adenosyl-L-methionine. Reaction R00177 (AGABI2DRAFT_190260, AGABI2DRAFT_225147), as in step 1 of module M00035.
2. S-Adenosyl-L-methionine <=> S-Adenosylmethioninamine. S-Adenosyl-L-methionine + H+ <=> S-Adenosylmethioninamine + CO2 (R00178, EC 4.1.1.50). Catalysed by S-adenosylmethionine decarboxylase: AGABI2DRAFT_178340 (AGABI2DRAFT178340).
3. S-Adenosylmethioninamine <=> 5'-Methylthioadenosine. S-Adenosylmethioninamine + Putrescine <=> 5'-Methylthioadenosine + Spermidine (R01920, EC 2.5.1.16). Catalysed by spermidine synthase / saccharopine dehydrogenase (NADP+, L-glutamate-forming): AGABI2DRAFT_184364.
4. 5'-Methylthioadenosine <=> 5-Methylthio-D-ribose. Reaction R01401. No gene is listed for this step.
5. 5-Methylthio-D-ribose <=> S-Methyl-5-thio-D-ribose 1-phosphate. Reaction R04143. No gene is listed for this step.
Alternative to steps 4-5: 5'-Methylthioadenosine <=> S-Methyl-5-thio-D-ribose 1-phosphate. 5'-Methylthioadenosine + Orthophosphate <=> Adenine + S-Methyl-5-thio-D-ribose 1-phosphate (R01402, EC 2.4.2.28). Catalysed by 5'-methylthioadenosine phosphorylase: AGABI2DRAFT_196202 (AGABI2DRAFT196202).
6. S-Methyl-5-thio-D-ribose 1-phosphate <=> S-Methyl-5-thio-D-ribulose 1-phosphate (R04420, EC 5.3.1.23). Catalysed by methylthioribose-1-phosphate isomerase: AGABI2DRAFT_185156 (AGABI2DRAFT185156).
7. S-Methyl-5-thio-D-ribulose 1-phosphate <=> 2,3-Diketo-5-methylthiopentyl-1-phosphate. S-Methyl-5-thio-D-ribulose 1-phosphate <=> 2,3-Diketo-5-methylthiopentyl-1-phosphate + H2O (R07392, EC 4.2.1.109). Catalysed by methylthioribulose-1-phosphate dehydratase: AGABI2DRAFT_193924 (AGABI2DRAFT193924).
8. 2,3-Diketo-5-methylthiopentyl-1-phosphate <=> 2-Hydroxy-3-keto-5-methylthiopentenyl-1-phosphate. Reaction R07393. No gene is listed for this step.
9. 2-Hydroxy-3-keto-5-methylthiopentenyl-1-phosphate <=> 1,2-Dihydroxy-5-(methylthio)pent-1-en-3-one. Reaction R07394. No gene is listed for this step.
10. 1,2-Dihydroxy-5-(methylthio)pent-1-en-3-one <=> 4-Methylthio-2-oxobutanoic acid. 1,2-Dihydroxy-5-(methylthio)pent-1-en-3-one + Oxygen <=> 4-Methylthio-2-oxobutanoic acid + Formate (R07364, EC 1.13.11.54). Catalysed by 1,2-dihydroxy-3-keto-5-methylthiopentene dioxygenase: AGABI2DRAFT_195510 (AGABI2DRAFT195510).
11. 4-Methylthio-2-oxobutanoic acid => L-Methionine. Reaction R07396 or R12507. No gene is listed for this step.

Methionine biosynthesis, aspartate => homoserine => methionine (module M00017, partly present):
1. L-Aspartate <=> 4-Phospho-L-aspartate. ATP + L-Aspartate <=> ADP + 4-Phospho-L-aspartate (R00480, EC 2.7.2.4). Catalysed by aspartate kinase: AGABI2DRAFT_208605 (AGABI2DRAFT208605).
2. 4-Phospho-L-aspartate <=> L-Aspartate 4-semialdehyde. L-Aspartate 4-semialdehyde + Orthophosphate + NADP+ <=> 4-Phospho-L-aspartate + NADPH + H+ (R02291, EC 1.2.1.11). Catalysed by aspartate-semialdehyde dehydrogenase: AGABI2DRAFT_122779 (AGABI2DRAFT122779).
3. L-Aspartate 4-semialdehyde <=> L-Homoserine. L-Homoserine + NAD+ <=> L-Aspartate 4-semialdehyde + NADH + H+ (R01773, EC 1.1.1.3). Catalysed by homoserine dehydrogenase: AGABI2DRAFT_194247 (AGABI2DRAFT194247). Alternatively: L-Homoserine + NADP+ <=> L-Aspartate 4-semialdehyde + NADPH + H+ (R01775, EC 1.1.1.3). Catalysed by homoserine dehydrogenase: AGABI2DRAFT_194247.
4. L-Homoserine <=> O-Succinyl-L-homoserine. Succinyl-CoA + L-Homoserine <=> CoA + O-Succinyl-L-homoserine (R01777, EC 2.3.1.46). Catalysed by homoserine O-acetyltransferase/O-succinyltransferase: AGABI2DRAFT_184355 (AGABI2DRAFT184355).
5. O-Succinyl-L-homoserine <=> L-Cystathionine. O-Succinyl-L-homoserine + L-Cysteine <=> L-Cystathionine + Succinate (R03260, EC 2.5.1.48). Catalysed by cystathionine gamma-synthase: AGABI2DRAFT_194632 (AGABI2DRAFT194632), AGABI2DRAFT_202594 (AGABI2DRAFT202594), AGABI2DRAFT_224770 (AGABI2DRAFT224770).
6. From the product of step 3: L-Homoserine <=> O-Phospho-L-homoserine. Reaction R01771. No gene is listed for this step.
7. O-Phospho-L-homoserine <=> L-Cystathionine. Reaction R13363. No gene is listed for this step.
8. L-Cystathionine <=> L-Homocysteine. Reaction R01286. No gene is listed for this step.
9. L-Homocysteine <=> L-Methionine. 5-Methyltetrahydropteroyltri-L-glutamate + L-Homocysteine <=> Tetrahydropteroyltri-L-glutamate + L-Methionine (R04405, EC 2.1.1.14). Catalysed by 5-methyltetrahydropteroyltriglutamate--homocysteine methyltransferase: AGABI2DRAFT_192001 (AGABI2DRAFT192001).

Riboflavin biosynthesis, fungi, GTP => riboflavin/FMN/FAD (module M00911, partly present):
1. GTP <=> 2,5-Diamino-6-(5-phospho-D-ribosylamino)pyrimidin-4(3H)-one. GTP + 4 H2O <=> Formate + 2,5-Diamino-6-(5-phospho-D-ribosylamino)pyrimidin-4(3H)-one + 2 Orthophosphate (R00425, EC 3.5.4.25). Catalysed by GTP cyclohydrolase II: AGABI2DRAFT_191759 (AGABI2DRAFT191759).
2. 2,5-Diamino-6-(5-phospho-D-ribosylamino)pyrimidin-4(3H)-one => 2,5-Diamino-6-(5-phospho-D-ribitylamino)pyrimidin-4(3H)-one. 2,5-Diamino-6-(5-phospho-D-ribosylamino)pyrimidin-4(3H)-one + NADH + H+ <=> 2,5-Diamino-6-(5-phospho-D-ribitylamino)pyrimidin-4(3H)-one + NAD+ (R09375, EC 1.1.1.302). Catalysed by 2,5-diamino-6-(ribosylamino)-4(3H)-pyrimidinone 5'-phosphate reductase: AGABI2DRAFT_213834 (AGABI2DRAFT213834). Alternatively: 2,5-Diamino-6-(5-phospho-D-ribosylamino)pyrimidin-4(3H)-one + NADPH + H+ <=> 2,5-Diamino-6-(5-phospho-D-ribitylamino)pyrimidin-4(3H)-one + NADP+ (R09376, EC 1.1.1.302). Catalysed by 2,5-diamino-6-(ribosylamino)-4(3H)-pyrimidinone 5'-phosphate reductase: AGABI2DRAFT_213834.
3. 2,5-Diamino-6-(5-phospho-D-ribitylamino)pyrimidin-4(3H)-one <=> 5-Amino-6-(5'-phospho-D-ribitylamino)uracil. Reaction R09377. No gene is listed for this step.
4. 5-Amino-6-(5'-phospho-D-ribitylamino)uracil <=> 5-Amino-6-(1-D-ribitylamino)uracil. Reaction R07280. No gene is listed for this step.
5. New starting compound: D-Ribulose 5-phosphate <=> L-3,4-Dihydroxybutan-2-one 4-phosphate. D-Ribulose 5-phosphate <=> L-3,4-Dihydroxybutan-2-one 4-phosphate + Formate (R07281, EC 4.1.99.12). Catalysed by 3,4-dihydroxy 2-butanone 4-phosphate synthase: AGABI2DRAFT_143682 (AGABI2DRAFT143682).
6. 5-Amino-6-(1-D-ribitylamino)uracil + L-3,4-Dihydroxybutan-2-one 4-phosphate <=> 6,7-Dimethyl-8-(D-ribityl)lumazine. 5-Amino-6-(1-D-ribitylamino)uracil + L-3,4-Dihydroxybutan-2-one 4-phosphate <=> 6,7-Dimethyl-8-(D-ribityl)lumazine + 2 H2O + Orthophosphate (R04457, EC 2.5.1.78). Catalysed by 6,7-dimethyl-8-ribityllumazine synthase: AGABI2DRAFT_190326 (AGABI2DRAFT190326).
7. 6,7-Dimethyl-8-(D-ribityl)lumazine <=> Riboflavin. 2 6,7-Dimethyl-8-(D-ribityl)lumazine <=> Riboflavin + 5-Amino-6-(1-D-ribitylamino)uracil (R00066, EC 2.5.1.9). Catalysed by riboflavin synthase: AGABI2DRAFT_182135 (AGABI2DRAFT182135).
8. Riboflavin <=> FMN. ATP + Riboflavin <=> ADP + FMN (R00549, EC 2.7.1.26). Catalysed by riboflavin kinase: AGABI2DRAFT_202343 (AGABI2DRAFT202343).
9. FMN <=> FAD. ATP + FMN <=> Diphosphate + FAD (R00161, EC 2.7.7.2). Catalysed by FAD synthetase: AGABI2DRAFT_194855 (AGABI2DRAFT194855).

NAD biosynthesis, tryptophan => quinolinate => NAD (module M00912, partly present):
1. L-Tryptophan <=> L-Formylkynurenine. L-Tryptophan + Oxygen <=> L-Formylkynurenine (R00678, EC 1.13.11.52). Catalysed by indoleamine 2,3-dioxygenase: AGABI2DRAFT_135051 (AGABI2DRAFT135051), AGABI2DRAFT_177539 (AGABI2DRAFT177539), AGABI2DRAFT_177540 (AGABI2DRAFT177540), AGABI2DRAFT_64740 (AGABI2DRAFT64740).
2. L-Formylkynurenine <=> L-Kynurenine. Reaction R01959. No gene is listed for this step.
3. L-Kynurenine <=> 3-Hydroxy-L-kynurenine. L-Kynurenine + Oxygen + NADPH + H+ <=> 3-Hydroxy-L-kynurenine + NADP+ + H2O (R01960, EC 1.14.13.9). Catalysed by kynurenine 3-monooxygenase: AGABI2DRAFT_64309 (AGABI2DRAFT64309).
4. 3-Hydroxy-L-kynurenine <=> 3-Hydroxyanthranilate. 3-Hydroxy-L-kynurenine + H2O <=> 3-Hydroxyanthranilate + L-Alanine (R02668, EC 3.7.1.3). Catalysed by kynureninase: AGABI2DRAFT_190561 (AGABI2DRAFT190561).
5. 3-Hydroxyanthranilate <=> 2-Amino-3-carboxymuconate semialdehyde. 3-Hydroxyanthranilate + Oxygen <=> 2-Amino-3-carboxymuconate semialdehyde (R02665, EC 1.13.11.6). Catalysed by 3-hydroxyanthranilate 3,4-dioxygenase: AGABI2DRAFT_189007 (AGABI2DRAFT189007).
6. 2-Amino-3-carboxymuconate semialdehyde <=> Quinolinate. Quinolinate + H2O <=> 2-Amino-3-carboxymuconate semialdehyde (R04293). Non-enzymatic.
7. Quinolinate <=> Nicotinate D-ribonucleotide. Nicotinate D-ribonucleotide + Diphosphate + CO2 <=> Quinolinate + 5-Phospho-alpha-D-ribose 1-diphosphate (R03348, EC 2.4.2.19). Catalysed by nicotinate-nucleotide pyrophosphorylase (carboxylating): AGABI2DRAFT_203288 (AGABI2DRAFT203288).
8. Nicotinate D-ribonucleotide <=> Deamino-NAD+. ATP + Nicotinate D-ribonucleotide <=> Diphosphate + Deamino-NAD+ (R03005, EC 2.7.7.1, 2.7.7.18). Catalysed by nicotinamide mononucleotide adenylyltransferase: AGABI2DRAFT_221910 (AGABI2DRAFT221910); nicotinamide-nucleotide adenylyltransferase: AGABI2DRAFT_183846 (AGABI2DRAFT183846).
9. Deamino-NAD+ <=> NAD+. ATP + Deamino-NAD+ + L-Glutamine + H2O <=> AMP + Diphosphate + NAD+ + L-Glutamate (R00257, EC 6.3.5.1). Catalysed by NAD+ synthase (glutamine-hydrolysing): AGABI2DRAFT_71173 (AGABI2DRAFT71173).

Ubiquinone biosynthesis, eukaryotes, 4-hydroxybenzoate + polyprenyl-PP => ubiquinone (module M00128, partly present):
1. 4-Hydroxybenzoate + all-trans-Polyprenyl diphosphate <=> 4-Hydroxy-3-polyprenylbenzoate. all-trans-Polyprenyl diphosphate + 4-Hydroxybenzoate <=> 4-Hydroxy-3-polyprenylbenzoate + Diphosphate (R05000, EC 2.5.1.39). Catalysed by 4-hydroxybenzoate polyprenyltransferase: AGABI2DRAFT_203037 (AGABI2DRAFT203037), AGABI2DRAFT_209373 (AGABI2DRAFT209373), AGABI2DRAFT_226364 (AGABI2DRAFT226364).
2. 4-Hydroxy-3-polyprenylbenzoate <=> 3,4-Dihydroxy-5-polyprenylbenzoate. 4-Hydroxy-3-polyprenylbenzoate + 2 Reduced [2Fe-2S] ferredoxin + Oxygen + 2 H+ <=> 3,4-Dihydroxy-5-polyprenylbenzoate + 2 Oxidized [2Fe-2S] ferredoxin + H2O (R08770, EC 1.14.15.45). Catalysed by 4-hydroxy-3-polyprenylbenzoate 5-hydroxylase / 2-methoxy-6-polyprenylphenol 4-hydroxylase: AGABI2DRAFT_151612 (AGABI2DRAFT151612).
3. 3,4-Dihydroxy-5-polyprenylbenzoate <=> 3-Methoxy-4-hydroxy-5-polyprenylbenzoate. 3,4-Dihydroxy-5-polyprenylbenzoate + S-Adenosyl-L-methionine <=> 3-Methoxy-4-hydroxy-5-polyprenylbenzoate + S-Adenosyl-L-homocysteine (R08771, EC 2.1.1.114). Catalysed by polyprenyldihydroxybenzoate methyltransferase / 3-demethylubiquinol 3-O-methyltransferase: AGABI2DRAFT_205921 (AGABI2DRAFT205921).
4. 3-Methoxy-4-hydroxy-5-polyprenylbenzoate <=> 2-Polyprenyl-6-methoxyphenol. 3-Methoxy-4-hydroxy-5-polyprenylbenzoate <=> 2-Polyprenyl-6-methoxyphenol + CO2 (R08772, EC 4.1.1.130). Catalysed by 4-hydroxy-3-methoxy-5-polyprenylbenzoate decarboxylase: AGABI2DRAFT_191524 (AGABI2DRAFT191524).
5. 2-Polyprenyl-6-methoxyphenol <=> 2-Methoxy-6-all-trans-polyprenyl-1,4-benzoquinol. 2-Polyprenyl-6-methoxyphenol + 2 Reduced [2Fe-2S] ferredoxin + Oxygen + 2 H+ <=> 2-Methoxy-6-all-trans-polyprenyl-1,4-benzoquinol + 2 Oxidized [2Fe-2S] ferredoxin + H2O (R13426, EC 1.14.15.46). Catalysed by 4-hydroxy-3-polyprenylbenzoate 5-hydroxylase / 2-methoxy-6-polyprenylphenol 4-hydroxylase: AGABI2DRAFT_151612.
6. 2-Methoxy-6-all-trans-polyprenyl-1,4-benzoquinol <=> 5-Methoxy-2-methyl-3-(all-trans-polyprenyl)benzene-1,4-diol. S-Adenosyl-L-methionine + 2-Methoxy-6-all-trans-polyprenyl-1,4-benzoquinol <=> S-Adenosyl-L-homocysteine + 5-Methoxy-2-methyl-3-(all-trans-polyprenyl)benzene-1,4-diol (R09737, EC 2.1.1.201). Catalysed by 2-methoxy-6-polyprenyl-1,4-benzoquinol methylase: AGABI2DRAFT_193801 (AGABI2DRAFT193801).
7. 5-Methoxy-2-methyl-3-(all-trans-polyprenyl)benzene-1,4-diol => 2-Polyprenyl-3-methyl-6-methoxy-1,4-benzoquinone. Reaction R13456. No gene is listed for this step.
8. 2-Polyprenyl-3-methyl-6-methoxy-1,4-benzoquinone <=> 2-Polyprenyl-3-methyl-5-hydroxy-6-methoxy-1,4-benzoquinone. Reaction R13408. No gene is listed for this step.
9. 2-Polyprenyl-3-methyl-5-hydroxy-6-methoxy-1,4-benzoquinone <=> Ubiquinone. 2-Polyprenyl-3-methyl-5-hydroxy-6-methoxy-1,4-benzoquinone + S-Adenosyl-L-methionine <=> Ubiquinone + S-Adenosyl-L-homocysteine (R08781, EC 2.1.1.64). Catalysed by polyprenyldihydroxybenzoate methyltransferase / 3-demethylubiquinol 3-O-methyltransferase: AGABI2DRAFT_205921.

C5 isoprenoid biosynthesis, mevalonate pathway (module M00095, partly present):
1. Acetyl-CoA <=> Acetoacetyl-CoA. Reaction R00238 (AGABI2DRAFT_191802, AGABI2DRAFT_175902, AGABI2DRAFT_193507, AGABI2DRAFT_239518), as in step 28 of module M00087.
2. Acetoacetyl-CoA + Acetyl-CoA <=> (S)-3-Hydroxy-3-methylglutaryl-CoA. (S)-3-Hydroxy-3-methylglutaryl-CoA + CoA <=> Acetyl-CoA + H2O + Acetoacetyl-CoA (R01978, EC 2.3.3.10). Catalysed by hydroxymethylglutaryl-CoA synthase: AGABI2DRAFT_193269 (AGABI2DRAFT193269).
